Lactobacillus plantarum strain Lp1612 (Tjmoutinho/Lactobacillus): Phosphonate and phosphinate metabolism
Organism: Lactiplantibacillus plantarum
3 reactions and 3 genes.
The model file names no subsystems; reactions are grouped by the subsystem or pathway that their identifiers have in BiGG, VMH, KEGG or MetaCyc, so a group may be only a fragment of its pathway.

reaction | equation | compartment | EC | gene rule | PMID
CTP:ethanolamine-phosphate cytidylyltransferase | CTP + Ciliatine <=> PPi + H+ + CMPciliatine | cytosol | 2.7.7.14 | 1590_._181_._peg_._1629 | -
(2-Aminoethyl)phosphonate:pyruvate aminotransferase | Pyruvate + Ciliatine <=> L-Alanine + Phosphonoacetaldehyde | cytosol | 2.6.1.37 | 1590_._181_._peg_._2623 | -
2-Phosphonoacetaldehyde phosphonohydrolase | H2O + Phosphonoacetaldehyde => Phosphate + H+ + Acetaldehyde | cytosol | 3.11.1.1 | 1590_._181_._peg_._2622 | -

Genes: 1590_._181_._peg_._1629, 1590_._181_._peg_._2622, 1590_._181_._peg_._2623